# 2-Oxocarboxylic acid metabolism - Methanohalobium evestigatum
KEGG pathway mev01210
Organism: Methanohalobium evestigatum (Prokaryotes > Archaea > Methanobacteriota > Methanohalobium)
Projected from a reference pathway through KEGG orthologs, so not all of it need apply to this organism.
Class: Pathway map

2-Oxocarboxylic acid chain extension, 2-oxoglutarate => 2-oxoadipate => 2-oxopimelate => 2-oxosuberate (module M00608, complete in this genome)
1) 2-Oxoglutarate + Acetyl-CoA => (R)-2-Hydroxybutane-1,2,4-tricarboxylate. Acetyl-CoA + H2O + 2-Oxoglutarate <=> (R)-2-Hydroxybutane-1,2,4-tricarboxylate + CoA (R00271, EC 2.3.3.14). Catalysed by methanogen homocitrate synthase: Metev_0432.
2) (R)-2-Hydroxybutane-1,2,4-tricarboxylate => (Z)-But-1-ene-1,2,4-tricarboxylate. (R)-2-Hydroxybutane-1,2,4-tricarboxylate <=> (Z)-But-1-ene-1,2,4-tricarboxylate + H2O (R03444, EC 4.2.1.114). Catalysed by methanogen homoaconitase large subunit: Metev_1371; methanogen homoaconitase small subunit: Metev_1312.
3) (Z)-But-1-ene-1,2,4-tricarboxylate => Homoisocitrate. Homoisocitrate <=> (Z)-But-1-ene-1,2,4-tricarboxylate + H2O (R04371, EC 4.2.1.114). Catalysed by methanogen homoaconitase large subunit: Metev_1371; methanogen homoaconitase small subunit: Metev_1312.
  Alternative to steps 2-3: (R)-2-Hydroxybutane-1,2,4-tricarboxylate <=> Homoisocitrate (R09720, EC 4.2.1.114). Catalysed by methanogen homoaconitase large subunit: Metev_1371; methanogen homoaconitase small subunit: Metev_1312.
4) Homoisocitrate => 2-Oxoadipate. Homoisocitrate + NAD+ <=> 2-Oxoadipate + CO2 + NADH + H+ (R01934, EC 1.1.1.87). Catalysed by methanogen homoisocitrate dehydrogenase: Metev_1314.
5) 2-Oxoadipate + Acetyl-CoA => (R)-(Homo)2-citrate. 2-Oxoadipate + Acetyl-CoA + H2O <=> (R)-(Homo)2-citrate + CoA (R08331, EC 2.3.3.-). Catalysed by methanogen homocitrate synthase: Metev_0432.
6) (R)-(Homo)2-citrate => cis-(Homo)2-aconitate. (R)-(Homo)2-citrate <=> cis-(Homo)2-aconitate + H2O (R10392, EC 4.2.1.114). Catalysed by methanogen homoaconitase large subunit: Metev_1371; methanogen homoaconitase small subunit: Metev_1312.
7) cis-(Homo)2-aconitate => (-)-threo-Iso(homo)2-citrate. cis-(Homo)2-aconitate + H2O <=> (-)-threo-Iso(homo)2-citrate (R10393, EC 4.2.1.114). Catalysed by methanogen homoaconitase large subunit: Metev_1371; methanogen homoaconitase small subunit: Metev_1312.
  Alternative to steps 6-7: (R)-(Homo)2-citrate <=> (-)-threo-Iso(homo)2-citrate (R10391, EC 4.2.1.114). Catalysed by methanogen homoaconitase large subunit: Metev_1371; methanogen homoaconitase small subunit: Metev_1312.
8) (-)-threo-Iso(homo)2-citrate => 2-Oxopimelate. (-)-threo-Iso(homo)2-citrate + NAD+ <=> 2-Oxopimelate + CO2 + NADH + H+ (R08214, EC 1.1.1.-). Catalysed by methanogen homoisocitrate dehydrogenase: Metev_1314.
9) 2-Oxopimelate + Acetyl-CoA => (R)-(Homo)3-citrate. 2-Oxopimelate + Acetyl-CoA + H2O <=> (R)-(Homo)3-citrate + CoA (R08332, EC 2.3.3.-). Catalysed by methanogen homocitrate synthase: Metev_0432.
10) (R)-(Homo)3-citrate => cis-(Homo)3-aconitate. (R)-(Homo)3-citrate <=> cis-(Homo)3-aconitate + H2O (R10395, EC 4.2.1.114). Catalysed by methanogen homoaconitase large subunit: Metev_1371; methanogen homoaconitase small subunit: Metev_1312.
11) cis-(Homo)3-aconitate => (-)-threo-Iso(homo)3-citrate. cis-(Homo)3-aconitate + H2O <=> (-)-threo-Iso(homo)3-citrate (R10396, EC 4.2.1.114). Catalysed by methanogen homoaconitase large subunit: Metev_1371; methanogen homoaconitase small subunit: Metev_1312.
  Alternative to steps 10-11: (R)-(Homo)3-citrate <=> (-)-threo-Iso(homo)3-citrate (R10394, EC 4.2.1.114). Catalysed by methanogen homoaconitase large subunit: Metev_1371; methanogen homoaconitase small subunit: Metev_1312.
12) (-)-threo-Iso(homo)3-citrate => 2-Oxosuberate. (-)-threo-Iso(homo)3-citrate + NAD+ <=> 2-Oxosuberate + CO2 + NADH + H+ (R08215, EC 1.1.1.-). Catalysed by methanogen homoisocitrate dehydrogenase: Metev_1314.

Valine/isoleucine biosynthesis, pyruvate => valine / 2-oxobutanoate => isoleucine (module M00019, complete in this genome)
1) Pyruvate => (S)-2-Acetolactate. (S)-2-Acetolactate + CO2 <=> 2 Pyruvate (R00226, EC 2.2.1.6). Catalysed by acetolactate synthase I/II/III large subunit: Metev_0744, Metev_2230; acetolactate synthase I/III small subunit: Metev_0745.
2) (S)-2-Acetolactate <=> 3-Hydroxy-3-methyl-2-oxobutanoic acid (R05071, EC 1.1.1.86). Catalysed by ketol-acid reductoisomerase: Metev_0746.
3) 3-Hydroxy-3-methyl-2-oxobutanoic acid => (R)-2,3-Dihydroxy-3-methylbutanoate. (R)-2,3-Dihydroxy-3-methylbutanoate + NADP+ <=> 3-Hydroxy-3-methyl-2-oxobutanoic acid + NADPH + H+ (R04440, EC 1.1.1.86). Catalysed by ketol-acid reductoisomerase: Metev_0746.
  Alternative to steps 2-3: (S)-2-Acetolactate => (R)-2,3-Dihydroxy-3-methylbutanoate. (R)-2,3-Dihydroxy-3-methylbutanoate + NADP+ <=> (S)-2-Acetolactate + NADPH + H+ (R04439, EC 1.1.1.86). Catalysed by ketol-acid reductoisomerase: Metev_0746.
4) (R)-2,3-Dihydroxy-3-methylbutanoate => 3-Methyl-2-oxobutanoic acid. (R)-2,3-Dihydroxy-3-methylbutanoate <=> 3-Methyl-2-oxobutanoic acid + H2O (R04441, EC 4.2.1.9). Catalysed by dihydroxy-acid dehydratase: Metev_1383.
5) 3-Methyl-2-oxobutanoic acid <=> L-Valine. L-Valine + 2-Oxoglutarate <=> 3-Methyl-2-oxobutanoic acid + L-Glutamate (R01214, EC 2.6.1.42). Catalysed by branched-chain amino acid aminotransferase: Metev_1885.
6) New starting compound: 2-Oxobutanoate => (S)-2-Aceto-2-hydroxybutanoate. Pyruvate + 2-Oxobutanoate <=> (S)-2-Aceto-2-hydroxybutanoate + CO2 (R08648, EC 2.2.1.6). Catalysed by acetolactate synthase I/II/III large subunit: Metev_0744, Metev_2230; acetolactate synthase I/III small subunit: Metev_0745.
7) (S)-2-Aceto-2-hydroxybutanoate <=> (R)-3-Hydroxy-3-methyl-2-oxopentanoate (R05069, EC 1.1.1.86). Catalysed by ketol-acid reductoisomerase: Metev_0746.
8) (R)-3-Hydroxy-3-methyl-2-oxopentanoate => (R)-2,3-Dihydroxy-3-methylpentanoate. (R)-2,3-Dihydroxy-3-methylpentanoate + NADP+ <=> (R)-3-Hydroxy-3-methyl-2-oxopentanoate + NADPH + H+ (R05068, EC 1.1.1.86). Catalysed by ketol-acid reductoisomerase: Metev_0746.
9) (R)-2,3-Dihydroxy-3-methylpentanoate => (S)-3-Methyl-2-oxopentanoic acid. (R)-2,3-Dihydroxy-3-methylpentanoate <=> (S)-3-Methyl-2-oxopentanoic acid + H2O (R05070, EC 4.2.1.9). Catalysed by dihydroxy-acid dehydratase: Metev_1383.
10) (S)-3-Methyl-2-oxopentanoic acid <=> L-Isoleucine. L-Isoleucine + 2-Oxoglutarate <=> (S)-3-Methyl-2-oxopentanoic acid + L-Glutamate (R02199, EC 2.6.1.42). Catalysed by branched-chain amino acid aminotransferase: Metev_1885.

Ornithine biosynthesis, glutamate => ornithine (module M00028, complete in this genome)
1) L-Glutamate => N-Acetyl-L-glutamate. Acetyl-CoA + L-Glutamate <=> CoA + N-Acetyl-L-glutamate (R00259, EC 2.3.1.1). Catalysed by amino-acid N-acetyltransferase: Metev_0129, Metev_1464; glutamate N-acetyltransferase / amino-acid N-acetyltransferase: Metev_0815.
2) N-Acetyl-L-glutamate => N-Acetyl-L-glutamate 5-phosphate. ATP + N-Acetyl-L-glutamate <=> ADP + N-Acetyl-L-glutamate 5-phosphate (R02649, EC 2.7.2.8). Catalysed by acetylglutamate kinase: Metev_1544.
3) N-Acetyl-L-glutamate 5-phosphate => N-Acetyl-L-glutamate 5-semialdehyde. N-Acetyl-L-glutamate 5-semialdehyde + Orthophosphate + NADP+ <=> N-Acetyl-L-glutamate 5-phosphate + NADPH + H+ (R03443, EC 1.2.1.38). Catalysed by N-acetyl-gamma-glutamyl-phosphate reductase: Metev_0813.
4) N-Acetyl-L-glutamate 5-semialdehyde => N-Acetylornithine. N-Acetylornithine + 2-Oxoglutarate <=> N-Acetyl-L-glutamate 5-semialdehyde + L-Glutamate (R02283, EC 2.6.1.11). Catalysed by acetylornithine/N-succinyldiaminopimelate aminotransferase: Metev_2072.
5) N-Acetylornithine => L-Ornithine. N-Acetylornithine + L-Glutamate <=> L-Ornithine + N-Acetyl-L-glutamate (R02282, EC 2.3.1.35). Catalysed by glutamate N-acetyltransferase / amino-acid N-acetyltransferase: Metev_0815.

Citrate cycle, first carbon oxidation, oxaloacetate => 2-oxoglutarate (module M00010, complete in this genome)
1) Oxaloacetate + Acetyl-CoA => Citrate. Citrate + CoA <=> Acetyl-CoA + H2O + Oxaloacetate (R00351, EC 2.3.3.3). Catalysed by citrate (Re)-synthase: Metev_0799.
2) Citrate => Isocitrate. Citrate <=> cis-Aconitate + H2O (R01325, EC 4.2.1.3). Catalysed by aconitate hydratase: Metev_1459. Then: Isocitrate <=> cis-Aconitate + H2O (R01900, EC 4.2.1.3). Catalysed by aconitate hydratase: Metev_1459. Alternatively: Citrate <=> Isocitrate (R01324, EC 4.2.1.3). Catalysed by aconitate hydratase: Metev_1459.
3) Isocitrate => 2-Oxoglutarate. Isocitrate + NAD+ <=> 2-Oxoglutarate + CO2 + NADH + H+ (R00709, EC 1.1.1.41). Catalysed by isocitrate dehydrogenase (NAD+): Metev_0798.

Isoleucine biosynthesis, pyruvate => 2-oxobutanoate (module M00535, complete in this genome)
1) Pyruvate => (R)-2-Methylmalate. Acetyl-CoA + Pyruvate + H2O <=> (R)-2-Methylmalate + CoA (R07399, EC 2.3.3.21). Catalysed by (R)-citramalate synthase: Metev_0743.
2) (R)-2-Methylmalate => 2-Methylmaleate. (R)-2-Methylmalate <=> 2-Methylmaleate + H2O (R03896, EC 4.2.1.35). Catalysed by 3-isopropylmalate/(R)-2-methylmalate dehydratase large subunit: Metev_1779; 3-isopropylmalate/(R)-2-methylmalate dehydratase small subunit: Metev_0083.
3) 2-Methylmaleate => D-erythro-3-Methylmalate. 2-Methylmaleate + H2O <=> D-erythro-3-Methylmalate (R03898, EC 4.2.1.35). Catalysed by 3-isopropylmalate/(R)-2-methylmalate dehydratase large subunit: Metev_1779; 3-isopropylmalate/(R)-2-methylmalate dehydratase small subunit: Metev_0083.
4) D-erythro-3-Methylmalate => 2-Oxobutanoate. Reaction R00994. No gene is listed for this step.

Leucine biosynthesis, 2-oxoisovalerate => 2-oxoisocaproate (module M00432, complete in this genome)
1) 3-Methyl-2-oxobutanoic acid + Acetyl-CoA => alpha-Isopropylmalate. alpha-Isopropylmalate + CoA <=> Acetyl-CoA + 3-Methyl-2-oxobutanoic acid + H2O (R01213, EC 2.3.3.13). Catalysed by 2-isopropylmalate synthase: Metev_0041.
2) alpha-Isopropylmalate => (2R,3S)-3-Isopropylmalate. alpha-Isopropylmalate <=> 2-Isopropylmaleate + H2O (R03968, EC 4.2.1.33). Catalysed by 3-isopropylmalate/(R)-2-methylmalate dehydratase large subunit: Metev_1779; 3-isopropylmalate/(R)-2-methylmalate dehydratase small subunit: Metev_0083. Then: (2R,3S)-3-Isopropylmalate <=> 2-Isopropylmaleate + H2O (R04001, EC 4.2.1.33). Catalysed by 3-isopropylmalate/(R)-2-methylmalate dehydratase large subunit: Metev_1779; 3-isopropylmalate/(R)-2-methylmalate dehydratase small subunit: Metev_0083.
3) (2R,3S)-3-Isopropylmalate => 4-Methyl-2-oxopentanoate. Reaction R04426 then R01652. No gene is listed for this step.

Further reactions
  L-Aspartate => 4-Phospho-L-aspartate. ATP + L-Aspartate <=> ADP + 4-Phospho-L-aspartate (R00480, EC 2.7.2.4). Catalysed by aspartate kinase: Metev_2027.
  4-Phospho-L-aspartate => L-Aspartate 4-semialdehyde. L-Aspartate 4-semialdehyde + Orthophosphate + NADP+ <=> 4-Phospho-L-aspartate + NADPH + H+ (R02291, EC 1.2.1.11). Catalysed by aspartate-semialdehyde dehydrogenase: Metev_2211.
  Links 2-Oxoglutarate + L-Phenylalanine and L-Glutamate + Phenylpyruvate. L-Phenylalanine + 2-Oxoglutarate <=> Phenylpyruvate + L-Glutamate (R00694, EC 2.6.1.1). Catalysed by aspartate aminotransferase: Metev_1062, Metev_1775.
  Links 2-Oxoglutarate + L-Tyrosine and L-Glutamate + 3-(4-Hydroxyphenyl)pyruvate. L-Tyrosine + 2-Oxoglutarate <=> 3-(4-Hydroxyphenyl)pyruvate + L-Glutamate (R00734, EC 2.6.1.1). Catalysed by aspartate aminotransferase: Metev_1062, Metev_1775.
  2-Oxoglutarate => Succinyl-CoA. 2 Reduced ferredoxin + Succinyl-CoA + CO2 + 2 H+ <=> 2 Oxidized ferredoxin + 2-Oxoglutarate + CoA (R01197, EC 1.2.7.11, 1.2.7.3). Catalysed by 2-oxoglutarate/2-oxoacid ferredoxin oxidoreductase subunit alpha: Metev_1641; 2-oxoglutarate/2-oxoacid ferredoxin oxidoreductase subunit beta: Metev_1640.
  Homoisocitrate => Oxaloglutarate. Homoisocitrate + NAD+ <=> Oxaloglutarate + NADH + H+ (R04862, EC 1.1.1.87). Catalysed by methanogen homoisocitrate dehydrogenase: Metev_1314.
  Oxaloglutarate => 2-Oxoadipate. Oxaloglutarate <=> 2-Oxoadipate + CO2 (R01936, EC 1.1.1.87). Catalysed by methanogen homoisocitrate dehydrogenase: Metev_1314.
  Pyruvate => Acetyl-CoA. 2 Reduced ferredoxin + Acetyl-CoA + CO2 + 2 H+ <=> 2 Oxidized ferredoxin + Pyruvate + CoA (R01196, EC 1.2.7.1, 1.2.7.11). Catalysed by pyruvate ferredoxin oxidoreductase alpha subunit: Metev_1833; pyruvate ferredoxin oxidoreductase beta subunit: Metev_1832; pyruvate ferredoxin oxidoreductase delta subunit: Metev_1834; pyruvate ferredoxin oxidoreductase gamma subunit: Metev_1835; 2-oxoglutarate/2-oxoacid ferredoxin oxidoreductase subunit alpha: Metev_1641; 2-oxoglutarate/2-oxoacid ferredoxin oxidoreductase subunit beta: Metev_1640.
  2-Oxobutanoate => Propanoyl-CoA. 2 Oxidized ferredoxin + 2-Oxobutanoate + CoA <=> 2 Reduced ferredoxin + Propanoyl-CoA + CO2 + 2 H+ (R01199, EC 1.2.7.1). Catalysed by pyruvate ferredoxin oxidoreductase alpha subunit: Metev_1833; pyruvate ferredoxin oxidoreductase beta subunit: Metev_1832; pyruvate ferredoxin oxidoreductase delta subunit: Metev_1834; pyruvate ferredoxin oxidoreductase gamma subunit: Metev_1835.
  2-Oxobutanoate <=> (S)-2-Aminobutanoate. (S)-2-Aminobutanoate + 2-Oxoglutarate <=> 2-Oxobutanoate + L-Glutamate (R10991, EC 2.6.1.42). Catalysed by branched-chain amino acid aminotransferase: Metev_1885.
  Oxaloacetate <=> L-Aspartate. L-Aspartate + 2-Oxoglutarate <=> Oxaloacetate + L-Glutamate (R00355, EC 2.6.1.1). Catalysed by aspartate aminotransferase: Metev_1062, Metev_1775.
  alpha-Isopropylmalate => (2R,3S)-3-Isopropylmalate. (2R,3S)-3-Isopropylmalate <=> alpha-Isopropylmalate (R10170, EC 4.2.1.33). Catalysed by 3-isopropylmalate/(R)-2-methylmalate dehydratase large subunit: Metev_1779; 3-isopropylmalate/(R)-2-methylmalate dehydratase small subunit: Metev_0083.
  4-Methyl-2-oxopentanoate <=> L-Leucine. L-Leucine + 2-Oxoglutarate <=> 4-Methyl-2-oxopentanoate + L-Glutamate (R01090, EC 2.6.1.42). Catalysed by branched-chain amino acid aminotransferase: Metev_1885.
  2-(2'-Methylthio)ethylmalic acid <=> 3-(2'-Methylthio)ethylmalic acid (R08620, EC 4.2.1.170). Catalysed by 3-isopropylmalate/(R)-2-methylmalate dehydratase large subunit: Metev_1779.
  Links 2-Oxo-5-methylthiopentanoic acid and Homomethionine. 2-Oxo-5-methylthiopentanoic acid + L-Amino acid <=> Homomethionine + 2-Oxo acid (R08622, EC 2.6.1.-). Catalysed by branched-chain amino acid aminotransferase: Metev_1885.
  2-(3'-Methylthio)propylmalic acid <=> 3-(3'-Methylthio)propylmalic acid (R08624, EC 4.2.1.170). Catalysed by 3-isopropylmalate/(R)-2-methylmalate dehydratase large subunit: Metev_1779.
  Links 2-Oxo-6-methylthiohexanoic acid and Dihomomethionine. 2-Oxo-6-methylthiohexanoic acid + L-Amino acid <=> Dihomomethionine + 2-Oxo acid (R08626, EC 2.6.1.-). Catalysed by branched-chain amino acid aminotransferase: Metev_1885.
  2-(4'-Methylthio)butylmalic acid <=> 3-(4'-Methylthio)butylmalic acid (R08628, EC 4.2.1.170). Catalysed by 3-isopropylmalate/(R)-2-methylmalate dehydratase large subunit: Metev_1779.
  2-(5'-Methylthio)pentylmalic acid <=> 3-(5'-Methylthio)pentylmalic acid (R08634, EC 4.2.1.170). Catalysed by 3-isopropylmalate/(R)-2-methylmalate dehydratase large subunit: Metev_1779.
  2-(6'-Methylthio)hexylmalic acid <=> 3-(6'-Methylthio)hexylmalic acid (R08641, EC 4.2.1.170). Catalysed by 3-isopropylmalate/(R)-2-methylmalate dehydratase large subunit: Metev_1779.
  2-(7'-Methylthio)heptylmalic acid <=> 3-(7'-Methylthio)heptylmalic acid (R08645, EC 4.2.1.170). Catalysed by 3-isopropylmalate/(R)-2-methylmalate dehydratase large subunit: Metev_1779.

Modules complete in this genome
  Valine/isoleucine biosynthesis, pyruvate => valine / 2-oxobutanoate => isoleucine (M00019)
  Ornithine biosynthesis, glutamate => ornithine (M00028)
  Citrate cycle, first carbon oxidation, oxaloacetate => 2-oxoglutarate (M00010)
  Isoleucine biosynthesis, pyruvate => 2-oxobutanoate (M00535)
  2-Oxocarboxylic acid chain extension, 2-oxoglutarate => 2-oxoadipate => 2-oxopimelate => 2-oxosuberate (M00608)
  Leucine biosynthesis, 2-oxoisovalerate => 2-oxoisocaproate (M00432)
  Pyruvate oxidation, pyruvate => acetyl-CoA (M00307)
